Transport, solvent extrusion in an organism or community that the file does not name
Subsystem of SRR9206427.asm1 (Gibbons-Lab/2021_microbiome_course_data), a genome-scale metabolic model of an organism or community that the file does not name. It holds 14 reactions and 6 genes.
The model file names no subsystems; reactions are grouped by the subsystem or pathway that their identifiers have in BiGG, VMH, KEGG or MetaCyc, so a group may be only a fragment of its pathway.

1. Ampicilin  transport out via proton antiport TtgABC system  cytoplasmexternal (APCt5)
   Ampicillin [cytosol] + H+ [periplasm] -> Ampicillin [extracellular space] + H+ [cytosol]
   Genes: k141_144_8 or (k141_277_151 and k141_420_161 and k141_429_6)

2. Ampicilin  transport out via proton antiport TtgABC system  periplasmexternal (APCt6)
   Ampicillin [periplasm] + H+ [periplasm] -> Ampicillin [extracellular space] + H+ [cytosol]
   Genes: k141_144_8 or (k141_277_151 and k141_420_161 and k141_429_6)

3. Chloramphenicol extrusion (CMt2ex)
   Chloramphenicol [cytosol] + H+ [periplasm] -> Chloramphenicol [extracellular space] + H+ [cytosol]
   Genes: k141_144_8 or (k141_277_151 and k141_420_161 and k141_429_6)

4. Formaldehyde extrusion pump (FALDep)
   Formaldehyde [cytosol] + H+ [periplasm] -> Formaldehyde [extracellular space] + H+ [cytosol]
   Genes: k141_277_151 and k141_429_4 and k141_429_6

5. Formaldehyde extrusion  pp (FALDtpp2)
   Formaldehyde [cytosol] + H+ [periplasm] -> Formaldehyde [periplasm] + H+ [cytosol]
   Genes: k141_429_83

6. Indole transport out via proton antiport  cytosolexternal (INDOLEt5)
   H+ [periplasm] + Indole [cytosol] -> H+ [cytosol] + Indole [extracellular space]
   Genes: k141_144_8 or (k141_277_151 and k141_420_161 and k141_429_6)

7. Indole transport out via proton antiport  periplasmexternal (INDOLEt6)
   H+ [periplasm] + Indole [periplasm] -> H+ [cytosol] + Indole [extracellular space]
   Genes: k141_144_8 or (k141_277_151 and k141_420_161 and k141_429_6)

8. M xylene  transport out via proton antiport  cytosolexternal (MXYLt5)
   H+ [periplasm] + M-Xylene [cytosol] -> H+ [cytosol] + M-Xylene [extracellular space]
   Genes: k141_144_8 or (k141_277_151 and k141_420_161 and k141_429_6)

9. M xylene transport out via proton antiport  periplasmexternal (MXYLt6)
   H+ [periplasm] + M-Xylene [periplasm] -> H+ [cytosol] + M-Xylene [extracellular space]
   Genes: k141_144_8 or (k141_277_151 and k141_420_161 and k141_429_6)

10. P xylene  transport out via proton antiport  cytosolexternal (PXYLt5)
   H+ [periplasm] + P-methyltoluene [cytosol] -> H+ [cytosol] + P-methyltoluene [extracellular space]
   Genes: k141_144_8 or (k141_277_151 and k141_420_161 and k141_429_6)

11. P xylene transport out via proton antiport  periplasmexternal (PXYLt6)
   H+ [periplasm] + P-methyltoluene [periplasm] -> H+ [cytosol] + P-methyltoluene [extracellular space]
   Genes: k141_144_8 or (k141_277_151 and k141_420_161 and k141_429_6)

12. Toluene  transport out via proton antiport  cytosolexternal (TOLt5)
   H+ [periplasm] + Toluene [cytosol] -> H+ [cytosol] + Toluene [extracellular space]
   Genes: k141_144_8 or (k141_277_151 and k141_420_161 and k141_429_6)

13. Toluene transport out via proton antiport  periplasmexternal (TOLt6)
   H+ [periplasm] + Toluene [periplasm] -> H+ [cytosol] + Toluene [extracellular space]
   Genes: k141_144_8 or (k141_277_151 and k141_420_161 and k141_429_6)

14. Tetracycline transport via TtgABC  system (TTRCYCt5)
   H+ [periplasm] + Tetracycline [cytosol] -> H+ [cytosol] + Tetracycline [extracellular space]
   Genes: k141_144_8 or (k141_277_151 and k141_420_161 and k141_429_6)